Path2Models BMID000000140433: Citrate cycle (TCA cycle)
Organism: Brachyspira pilosicoli (strain ATCC BAA-1826 / 95/1000)
22 reactions and 25 genes.
The model assigns no subsystems; reactions are grouped by the KEGG pathway of their KEGG reaction, so a group may be only a fragment of its pathway. Arrows are two-way because the pipeline did not curate directions.

- H(+) + oxalatosuccinate(3-) ⇌ CO(2) + 2-oxoglutarate in the intracellular. oxalosuccinate carboxy-lyase (2-oxoglutarate-forming) (EC 1.1.1.41, 1.1.1.42, 4.1.1.-), encoded by icd [BP951000_0369] or MetaCyc_GHZ5_368_MONOMER. KEGG R00268.
- 2 H(+) + CO(2) + 2 reduced ferredoxin + succinyl-CoA(5-) ⇌ CoA + 2 oxidized ferredoxin + 2-oxoglutarate in the intracellular. 2-oxoglutarate:ferredoxin oxidoreductase (decarboxylating) (EC 1.2.7.3), encoded by BP951000_RS07520 [BP951000_1522] or vorB [BP951000_1523] or BP951000_RS07530 [BP951000_1524] or BP951000_RS07535 [BP951000_1525]. KEGG R01197.
- NAD(+) + isocitrate(3-) ⇌ NADH(2-) + CO(2) + 2-oxoglutarate in the intracellular. Isocitrate:NAD+ oxidoreductase (decarboxylating) (EC 1.1.1.286, 1.1.1.41), encoded by icd [BP951000_0369]. KEGG R00709.
- 2 H(+) + 2-oxoglutarate + Thiamine diphosphate ⇌ CO(2) + 3-Carboxy-1-hydroxypropyl-ThPP in the intracellular. R00621 (EC 1.2.4.2), encoded by BP951000_RS07520 [BP951000_1522] or vorB [BP951000_1523] or BP951000_RS07530 [BP951000_1524] or BP951000_RS07535 [BP951000_1525]. KEGG R00621.
- [Dihydrolipoyllysine-residue succinyltransferase] S-succinyldihydrolipoyllysine + Thiamine diphosphate ⇌ 3-Carboxy-1-hydroxypropyl-ThPP + Enzyme N6-(lipoyl)lysine in the intracellular. R03316 (EC 1.2.4.2), encoded by BP951000_RS07520 [BP951000_1522] or vorB [BP951000_1523] or BP951000_RS07530 [BP951000_1524] or BP951000_RS07535 [BP951000_1525]. KEGG R03316.
- H(+) + NADH(2-) + Enzyme N6-(lipoyl)lysine ⇌ dihydrolipoylprotein + NAD(+) in the intracellular. enzyme N6-(dihydrolipoyl)lysine:NAD+ oxidoreductase (EC 1.8.1.4), encoded by BP951000_RS07520 [BP951000_1522] or vorB [BP951000_1523] or BP951000_RS07530 [BP951000_1524] or BP951000_RS07535 [BP951000_1525] or BP951000_RS04570 [BP951000_0935] or BP951000_RS04575 [BP951000_0936]. KEGG R07618.
- dihydrolipoylprotein + succinyl-CoA(5-) ⇌ CoA + [Dihydrolipoyllysine-residue succinyltransferase] S-succinyldihydrolipoyllysine in the intracellular. succinyl-CoA:enzyme N6-(dihydrolipoyl)lysine S-succinyltransferase (EC 2.3.1.61), encoded by BP951000_RS07520 [BP951000_1522] or vorB [BP951000_1523] or BP951000_RS07530 [BP951000_1524] or BP951000_RS07535 [BP951000_1525]. KEGG R02570.
- dihydrolipoylprotein + acetyl-CoA(4-) ⇌ CoA + [Dihydrolipoyllysine-residue acetyltransferase] S-acetyldihydrolipoyllysine in the intracellular. acetyl-CoA:enzyme N6-(dihydrolipoyl)lysine S-acetyltransferase (EC 2.3.1.12), encoded by BP951000_RS04570 [BP951000_0935] or BP951000_RS04575 [BP951000_0936]. KEGG R02569.
- H(+) + [Dihydrolipoyllysine-residue acetyltransferase] S-acetyldihydrolipoyllysine + Thiamine diphosphate ⇌ 2-Hydroxyethyl-ThPP + Enzyme N6-(lipoyl)lysine in the intracellular. R03270 (EC 1.2.4.1), encoded by BP951000_RS04570 [BP951000_0935] or BP951000_RS04575 [BP951000_0936]. KEGG R03270.
- H(+) + H(+) + pyruvate + Thiamine diphosphate ⇌ CO(2) + 2-Hydroxyethyl-ThPP in the intracellular. pyruvate:thiamin diphosphate acetaldehydetransferase (decarboxylating) (EC 1.2.4.1, 2.2.1.6, 4.1.1.1), encoded by ilvN [BP951000_0189] or ilvB [BP951000_0190] or BP951000_RS04570 [BP951000_0935] or BP951000_RS04575 [BP951000_0936]. KEGG R00014.
- H(+) + oxaloacetate + GTP ⇌ CO(2) + GDP(2-) + phosphoenolpyruvate in the intracellular. GTP:oxaloacetate carboxy-lyase (adding GTP;phosphoenolpyruvate-forming) (EC 4.1.1.32), encoded by BP951000_RS09990 [BP951000_2020] or MetaCyc_GHZ5_2017_MONOMER. KEGG R00431.
- H(+) + CO(2) + phosphoenolpyruvate + IDP ⇌ ITP(3-) + oxaloacetate in the intracellular. ITP:oxaloacetate carboxy-lyase (adding ITP; phosphoenolpyruvate-forming) (EC 4.1.1.32, 4.1.1.49), encoded by BP951000_RS09990 [BP951000_2020]. KEGG R00726.
- H2O + acetyl-CoA(4-) + oxaloacetate ⇌ H(+) + CoA + citrate in the intracellular. acetyl-CoA:oxaloacetate C-acetyltransferase (thioester-hydrolysing) (EC 2.3.3.1, 2.3.3.3, 4.1.3.7), encoded by BP951000_RS01795 [BP951000_0368] or MetaCyc_GHZ5_367_MONOMER. KEGG R00351.
- H2O + cis-aconitate(3-) ⇌ citrate in the intracellular. citrate hydro-lyase (cis-aconitate-forming) (EC 4.2.1.3, 4.2.1.4), encoded by BP951000_RS01805 [BP951000_0370] or MetaCyc_GHZ5_369_MONOMER. KEGG R01325.
- CoA + citrate + ATP ⇌ acetyl-CoA(4-) + oxaloacetate + ADP + phosphate in the intracellular. acetyl-CoA:oxaloacetate C-acetyltransferase [(pro-S)-carboxymethyl-forming, ADP-phosphorylating] (EC 2.3.3.8, 4.1.3.6), encoded by BP951000_RS01795 [BP951000_0368]. KEGG R00352.
- H(+) + CO(2) + reduced ferredoxin + acetyl-CoA(4-) ⇌ CoA + oxidized ferredoxin + pyruvate in the intracellular. pyruvate:ferredoxin 2-oxidoreductase (CoA-acetylating) (EC 1.2.7.-, 1.2.7.1), encoded by BP951000_RS04570 [BP951000_0935] or BP951000_RS04575 [BP951000_0936] or MetaCyc_GHZ5_1523_MONOMER. KEGG R01196.
- pyruvate + ATP + bicarbonate ⇌ H(+) + oxaloacetate + ADP + phosphate in the intracellular. Pyruvate:carbon-dioxide ligase (ADP-forming) (EC 6.4.1.1), encoded by BP951000_RS00225 [BP951000_0044] or BP951000_RS00220 [BP951000_0043] or BP951000_RS00230 [BP951000_0045]. KEGG R00344.
- CO(2) + ADP + phosphoenolpyruvate ⇌ ATP + oxaloacetate in the intracellular. ATP:oxaloacetate carboxy-lyase (transphosphorylating;phosphoenolpyruvate-forming) (EC 4.1.1.49), encoded by BP951000_RS09990 [BP951000_2020] or MetaCyc_GHZ5_2017_MONOMER. KEGG R00341.
- H(+) + NADH(2-) + oxaloacetate ⇌ NAD(+) + (S)-malate in the intracellular. (S)-malate:NAD+ oxidoreductase (EC 1.1.1.299, 1.1.1.37, 1.1.1.38), encoded by MetaCyc_GHZ5_2245_MONOMER. KEGG R00342.
- H2O + fumarate(2-) ⇌ (S)-malate in the intracellular. (S)-malate hydro-lyase (fumarate-forming) (EC 4.2.1.2), encoded by BP951000_RS06275 [BP951000_1272] or BP951000_RS06280 [BP951000_1273] or MetaCyc_GHZ5_1271_MONOMER or MetaCyc_GHZ5_1272_MONOMER. KEGG R01082.
- H(+) + oxalatosuccinate(3-) + NADPH ⇌ NADP(+) + isocitrate(3-) in the intracellular. Isocitrate:NADP+ oxidoreductase (EC 1.1.1.42), encoded by icd [BP951000_0369]. KEGG R01899.
- H2O + cis-aconitate(3-) ⇌ isocitrate(3-) in the intracellular. isocitrate hydro-lyase (cis-aconitate-forming) (EC 4.2.1.3), encoded by BP951000_RS01805 [BP951000_0370]. KEGG R01900.

Genes: BP951000_RS09990, MetaCyc_GHZ5_2017_MONOMER, BP951000_RS04570, BP951000_RS04575, MetaCyc_GHZ5_1523_MONOMER, BP951000_RS07520, vorB, BP951000_RS07530, BP951000_RS07535, icd, MetaCyc_GHZ5_368_MONOMER, BP951000_RS06275, BP951000_RS06280, MetaCyc_GHZ5_1271_MONOMER, MetaCyc_GHZ5_1272_MONOMER, BP951000_RS01805, MetaCyc_GHZ5_369_MONOMER, BP951000_RS01795, MetaCyc_GHZ5_367_MONOMER, BP951000_RS00225, BP951000_RS00220, BP951000_RS00230, ilvN, ilvB, MetaCyc_GHZ5_2245_MONOMER